S-(6-hydroxy-4-methylhexan-4-yl)-L-cysteinylglycine degradation in an organism or community that the file does not name
Subsystem of GCA_000012845.1 (dienerlab/2026_strain_course), a genome-scale metabolic model of an organism or community that the file does not name. It holds 7 reactions and 6 genes.

reaction | equation | compartment | EC | gene rule | PMID
rxn00566_c0: L-Cysteine hydrogen-sulfide-lyase (deaminating; pyruvate-forming) | H2O + L-Cysteine → Pyruvate + H+ + NH3 + H2S | cytosol | 4.4.1.13 | CP000140_1_1146 or CP000140_1_2111 or CP000140_1_2579 or CP000140_1_3805 or CP000140_1_985 or CP000140_1_997 | -
rxn01735_c0: L-Cystine L-Cysteine-lyase (deaminating) | H2O + L-Cystine ⇌ Pyruvate + NH3 + Thiocysteine | cytosol | 4.4.1.13 | CP000140_1_1146 or CP000140_1_2111 or CP000140_1_2579 or CP000140_1_3805 or CP000140_1_985 or CP000140_1_997 | -
rxn00950_c0: Cystathionine L-homocysteine-lyase (deaminating) | H2O + Cystathionine → Pyruvate + NH3 + Homocysteine | cytosol | 4.4.1.13 | CP000140_1_2111 or CP000140_1_2579 or CP000140_1_3805 or CP000140_1_997 | -
rxn03379_c0: Selenocystathionine L-homocysteine-lyase (deaminating) | H2O + Selenocystathionine → Pyruvate + NH3 + Selenohomocysteine | cytosol | 4.4.1.13 | CP000140_1_2111 or CP000140_1_2579 or CP000140_1_3805 or CP000140_1_997 | -
rxn06282_c0: S-Alkyl-L-cysteine alkylthiol-lyase (deaminating) | H+ + H2O + S-Alkyl-L-cysteine → Pyruvate + NH3 + Alkyl thiol | cytosol | 4.4.1.13 | CP000140_1_2111 or CP000140_1_2579 or CP000140_1_3805 or CP000140_1_997 | -
rxn06404_c0: RS-CH2-CH(NH3+)COO- thiol-lyase (deaminating) | H+ + H2O + S-Aryl-L-cysteine → Pyruvate + NH3 + RSH | cytosol | 4.4.1.13 | CP000140_1_2111 or CP000140_1_2579 or CP000140_1_3805 or CP000140_1_997 | -
rxn15166_c0: L-cystathionine L-homocysteine-lyase (deaminating; pyruvate-forming) | H2O + (2R)-2-azaniumyl-4-{[(2R)-2-azaniumyl-2-carboxylatoethyl]sulfanyl}butanoate → Pyruvate + NH3 + Homocysteine | cytosol | 4.4.1.13 | CP000140_1_2111 or CP000140_1_2579 or CP000140_1_3805 or CP000140_1_997 | -

Genes: CP000140_1_1146, CP000140_1_2111, CP000140_1_2579, CP000140_1_3805, CP000140_1_985, CP000140_1_997